Boundary conditions - core in Homo sapiens
Subsystem of S1SBMLmodel (Benjamin-Reyes-S/MitoCore-curation-workflow), a genome-scale metabolic model of Homo sapiens. It holds 10 reactions and 7 genes.

1. Biomass MitoCore Biomass Sink (Biomass_MitoCore)
   Biomass [cytosol] -> Biomass [external]

2. O2t o2 transport (diffusion) (O2t)
   Oxygen [external] -> Oxygen [cytosol]

3. CO2t CO2 transporter via diffusion (CO2t)
   CO2 [external] <-> CO2 [cytosol]

4. HCO3t MitoCore Bicarbonate diffusion (HCO3t_MitoCore)
   HCO3- [external] <-> HCO3- [cytosol]

5. GLCt1r glucose transport (GLCt1r)
   D-Glucose [external] <-> D-Glucose [cytosol]

6. HDCAtm MitoCore fatty acid accumulation - mitochondria (HDCAtm_MitoCore)
   Hexadecanoic acid [mitochondrion] -> Hexadecanoic acid [external]

7. HDCAtr fatty acid transport via diffusion (HDCAtr)
   Hexadecanoic acid [external] <-> Hexadecanoic acid [cytosol]

8. L LACt2r L-lactate reversible transport via proton symport (L_LACt2r)
   H [external] + (S)-Lactate [external] <-> H [cytosol] + (S)-Lactate [cytosol]
   Genes: SLC16A1

9. BHBt (R)-3-Hydroxybutanoate transport via H+ symport (BHBt)
   H [external] + (R)-3-Hydroxybutanoate [external] -> H [cytosol] + (R)-3-Hydroxybutanoate [cytosol]
   Genes: SLC16A8 or SLC16A6 or SLC16A7 or SLC16A3 or SLC16A1 or SLC16A4 or SLC16A5

10. ACACt2 acetoacetate transport via proton symport (ACACt2)
   H [external] + Acetoacetate [external] -> H [cytosol] + Acetoacetate [cytosol]
   Genes: SLC16A8 or SLC16A6 or SLC16A7 or SLC16A3 or SLC16A1 or SLC16A4 or SLC16A5

Genes: SLC16A1, SLC16A8, SLC16A6, SLC16A7, SLC16A3, SLC16A4, SLC16A5